Clavulanic acid biosynthesis in Legionella longbeachae
Subsystem of 450.90 (emmamglass/PATHGENN), a genome-scale metabolic model of Legionella longbeachae. It holds 3 reactions and 1 gene.
The model file names no subsystems; reactions are grouped by the subsystem or pathway that their identifiers have in BiGG, VMH, KEGG or MetaCyc, so a group may be only a fragment of its pathway.
Identifiers like kab:B7C62_18900 are KEGG genes, often of other species, which seem to stand in for this genome's matching genes.

- Deoxyamidinoproclavaminate + O2 + 2-Oxoglutarate -> Amidinoproclavaminate + CO2 + Succinate in the cytosol. Deoxyamidinoproclavaminate,2-Oxoglutarate:Oxygen Oxidoreductase (3-Hydroxylating) (EC 1.14.11.21), encoded by kab:B7C62_18900.
- Proclavaminate + O2 + 2-Oxoglutarate -> Dihydroclavaminate + H2O + CO2 + Succinate in the cytosol. Proclavaminate,2-Oxoglutarate:Oxygen Oxidoreductase (Cyclyzing) (EC 1.14.11.21), encoded by kab:B7C62_18900.
- Dihydroclavaminate + O2 + 2-Oxoglutarate -> Clavaminate + H2O + CO2 + Succinate in the cytosol. Dihydroclavaminate,2-Oxoglutarate:Oxygen Oxidoreductase (Desaturating) (EC 1.14.11.21), encoded by kab:B7C62_18900.